Transport in an organism or community that the file does not name (part 1 of 3)
Subsystem of c4_model (Toepfer-Lab/Metabolic_Plasticity_C4), a genome-scale metabolic model of an organism or community that the file does not name. It holds 616 reactions.
The model file names no subsystems; reactions are grouped by the subsystem or pathway that their identifiers have in BiGG, VMH, KEGG or MetaCyc, so a group may be only a fragment of its pathway.

1. H2O_xc ([M]_H2O_xc)
   H2O1 [compartment x] <=> H2O1 [cytosol]

2. pTHR_biomass ([M]_pTHR_biomass)
   [M]_Protein_tranlocation_cost [cytosol] + H2O1 [cytosol] + [M]_Protein_processing_cost [cytosol] + C4H9NO6PX [cytosol] + [M]_Protein_polymerisation_cost [cytosol] => 2 H1 [cytosol] + O4PX [cytosol] + C4H7NO2 [boundary]

3. PYRUVATE PROTON mc ([M]_PYRUVATE_PROTON_mc)
   H1 [mitochondrion] + C3H3O3 [mitochondrion] <=> H1 [cytosol] + C3H3O3 [cytosol]

4. MAL Pi mc ([M]_MAL_Pi_mc)
   C4H4O5 [mitochondrion] + HO4P [cytosol] <=> 0.3 H1 [cytosol] + C4H4O5 [cytosol] + HO4P [mitochondrion]

5. MAL ISOCITRATE mc ([M]_MAL_ISOCITRATE_mc)
   H1 [cytosol] + C6H5O7 [cytosol] + C4H4O5 [mitochondrion] <=> C4H4O5 [cytosol] + H1 [mitochondrion] + C6H5O7 [mitochondrion]

6. MAL SUC mc ([M]_MAL_SUC_mc)
   C4H4O4 [cytosol] + C4H4O5 [mitochondrion] <=> C4H4O5 [cytosol] + C4H4O4 [mitochondrion]

7. GLT MAL pc ([M]_GLT_MAL_pc)
   C5H8N1O4 [compartment p] + C4H4O5 [cytosol] <=> C4H4O5 [compartment p] + C5H8N1O4 [cytosol]

8. GLT_xc ([M]_GLT_xc)
   C5H8N1O4 [compartment x] <=> C5H8N1O4 [cytosol]

9. sGLU_biomass ([M]_sGLU_biomass)
   C5H8N1O4 [cytosol] => C5H8NO4 [boundary]

10. PRO GLU mc ([M]_PRO_GLU_mc)
   C5H9N1O2 [mitochondrion] + C5H8N1O4 [cytosol] <=> C5H8N1O4 [mitochondrion] + C5H9N1O2 [cytosol]

11. L ASPARTATE GLU mc ([M]_L_ASPARTATE_GLU_mc)
   C5H8N1O4 [cytosol] + C4H6N1O4 [mitochondrion] <=> C4H6N1O4 [cytosol] + C5H8N1O4 [mitochondrion]

12. GLN GLU mc ([M]_GLN_GLU_mc)
   C5H8N1O4 [cytosol] + C5H10N2O3 [mitochondrion] <=> C5H10N2O3 [cytosol] + C5H8N1O4 [mitochondrion]

13. GLN GLU pc ([M]_GLN_GLU_pc)
   C5H10N2O3 [compartment p] + C5H8N1O4 [cytosol] <=> C5H10N2O3 [cytosol] + C5H8N1O4 [compartment p]

14. GLN PROTON vc ([M]_GLN_PROTON_vc)
   H1 [vacuole] + C5H10N2O3 [cytosol] => H1 [cytosol] + C5H10N2O3 [vacuole]

15. GLN PROTON rev vc ([M]_GLN_PROTON_rev_vc)
   H1 [vacuole] + C5H10N2O3 [vacuole] => C5H10N2O3 [cytosol] + H1 [cytosol]

16. H_pc ([M]_H_pc)
   H1 [compartment p] <=> H1 [cytosol]

17. H_mc ([M]_H_mc)
   H1 [cytosol] => H1 [mitochondrion]

18. NADH-DEHYDROG-A-RXN:NADH dehydrogenase (ubiquinone) ([M]_NADH_DEHYDROG_A_RXN_mi)
   5 H1 [mitochondrion] + X [mi] + C21H27N7O14P2 [mitochondrion] => 4 H1 [compartment i] + H2X [mi] + C21H26N7O14P2 [mitochondrion]

19. H_im ([M]_H_im)
   H1 [compartment i] => H1 [mitochondrion]

20. NADH-DEHYDROG-A-RXN:NADH dehydrogenase (ubiquinone) ([M]_NADH_DEHYDROG_A_RXN_mc)
   5 H1 [mitochondrion] + X [mc] + C21H27N7O14P2 [mitochondrion] => 4 H1 [cytosol] + H2X [mc] + C21H26N7O14P2 [mitochondrion]

21. plastidic HS diffusion ([M]_HS_pc)
   0.15 H1 [cytosol] + H1S [compartment p] <=> H1S1 [cytosol]

22. ATP_pc ([M]_ATP_pc)
   0.35 H1 [cytosol] + C10H12N5O13P3 [compartment p] <=> 0.1 H1 [compartment p] + C10H12N5O13P3 [cytosol]

23. PROTONATP rev vc ([M]_PROTONATP_rev_vc)
   1.45 H1 [cytosol] + H2O1 [cytosol] + C10H12N5O13P3 [cytosol] => 2 H1 [vacuole] + C10H12N5O10P2 [cytosol] + HO4P [cytosol]

24. ADP_pc ([M]_ADP_pc)
   0.5 H1 [cytosol] + C10H12N5O10P2 [compartment p] <=> 0.2 H1 [compartment p] + C10H12N5O10P2 [cytosol]

25. ATP ADP Pi pc ([M]_ATP_ADP_Pi_pc)
   0.1 H1 [compartment p] + C10H12N5O10P2 [cytosol] + C10H12N5O13P3 [compartment p] + HO4P [cytosol] => 0.45 H1 [cytosol] + HO4P [compartment p] + C10H12N5O10P2 [compartment p] + C10H12N5O13P3 [cytosol] Closed in the default model.

26. Plastidial ATP Synthase p ([M]_Plastidial_ATP_Synthase_p)
   14 H1 [compartment l] + 3 HO4P [compartment p] + 3 C10H12N5O10P2 [compartment p] => 3 H2O1 [compartment p] + 10.3 H1 [compartment p] + 3 C10H12N5O13P3 [compartment p]

27. RXN-11832 ([M]_RXN_11832_p)
   0.31 H1 [cytosol] + C9H12N3O8P [compartment p] + C10H12N5O13P3 [compartment p] => C9H12N3O11P2 [compartment p] + C10H12N5O10P2 [compartment p]

28. FORMATETHFLIG-RXN:Formate--tetrahydrofolate ligase ([M]_FORMATETHFLIG_RXN_p)
   0.4 H1 [compartment p] + C1H1O2 [compartment p] + C19H21N7O6 [compartment p] + C10H12N5O13P3 [compartment p] => C20H21N7O7 [compartment p] + C10H12N5O10P2 [compartment p] + HO4P [cytosol]

29. 10 FORMYL THF pc ([M]_10_FORMYL_THF_pc)
   C20H21N7O7 [compartment p] <=> C20H21N7O7 [cytosol]

30. OAA Pi mc ([M]_OAA_Pi_mc)
   C4H2O5 [mitochondrion] + HO4P [cytosol] <=> 0.3 H1 [cytosol] + HO4P [mitochondrion] + C4H2O5 [cytosol]

31. 2KG OAA mc ([M]_2KG_OAA_mc)
   C4H2O5 [cytosol] + C5H4O5 [mitochondrion] <=> C5H4O5 [cytosol] + C4H2O5 [mitochondrion]

32. 2KG SUC mc ([M]_2KG_SUC_mc)
   C5H4O5 [mitochondrion] + C4H4O4 [cytosol] <=> C4H4O4 [mitochondrion] + C5H4O5 [cytosol]

33. 2KG ISOCITRATE mc ([M]_2KG_ISOCITRATE_mc)
   H1 [cytosol] + C6H5O7 [cytosol] + C5H4O5 [mitochondrion] <=> C5H4O5 [cytosol] + H1 [mitochondrion] + C6H5O7 [mitochondrion]

34. 2KG CIT mc ([M]_2KG_CIT_mc)
   H1 [cytosol] + C5H4O5 [mitochondrion] + C6H5O7 [cytosol] <=> C5H4O5 [cytosol] + H1 [mitochondrion] + C6H5O7 [mitochondrion]

35. 2KG MAL mc ([M]_2KG_MAL_mc)
   C4H4O5 [cytosol] + C5H4O5 [mitochondrion] <=> C5H4O5 [cytosol] + C4H4O5 [mitochondrion]

36. 2KG MAL pc ([M]_2KG_MAL_pc)
   C4H4O5 [cytosol] + C5H4O5 [compartment p] <=> C4H4O5 [compartment p] + C5H4O5 [cytosol]

37. 2KG ACONITATE mc ([M]_2KG_ACONITATE_mc)
   H1 [cytosol] + C5H4O5 [mitochondrion] + C6H3O6 [cytosol] <=> C5H4O5 [cytosol] + H1 [mitochondrion] + C6H3O6 [mitochondrion]

38. 2 KETOGLUTARATE xc ([M]_2_KETOGLUTARATE_xc)
   C5H4O5 [compartment x] <=> C5H4O5 [cytosol]

39. OAA ACONITATE mc ([M]_OAA_ACONITATE_mc)
   H1 [cytosol] + C4H2O5 [mitochondrion] + C6H3O6 [cytosol] <=> C4H2O5 [cytosol] + H1 [mitochondrion] + C6H3O6 [mitochondrion]

40. CIT ACONITATE mc ([M]_CIT_ACONITATE_mc)
   C6H3O6 [cytosol] + C6H5O7 [mitochondrion] <=> C6H5O7 [cytosol] + C6H3O6 [mitochondrion]

41. MAL ACONITATE mc ([M]_MAL_ACONITATE_mc)
   H1 [cytosol] + C4H4O5 [mitochondrion] + C6H3O6 [cytosol] <=> C4H4O5 [cytosol] + H1 [mitochondrion] + C6H3O6 [mitochondrion]

42. SUC ACONITATE mc ([M]_SUC_ACONITATE_mc)
   H1 [cytosol] + C6H3O6 [cytosol] + C4H4O4 [mitochondrion] <=> H1 [mitochondrion] + C6H3O6 [mitochondrion] + C4H4O4 [cytosol]

43. ISOCITRATE ACONITATE mc ([M]_ISOCITRATE_ACONITATE_mc)
   C6H3O6 [cytosol] + C6H5O7 [mitochondrion] <=> C6H5O7 [cytosol] + C6H3O6 [mitochondrion]

44. OAA ISOCITRATE mc ([M]_OAA_ISOCITRATE_mc)
   C4H2O5 [mitochondrion] + H1 [cytosol] + C6H5O7 [cytosol] <=> H1 [mitochondrion] + C6H5O7 [mitochondrion] + C4H2O5 [cytosol]

45. OAA CIT mc ([M]_OAA_CIT_mc)
   C4H2O5 [mitochondrion] + H1 [cytosol] + C6H5O7 [cytosol] <=> H1 [mitochondrion] + C6H5O7 [mitochondrion] + C4H2O5 [cytosol]

46. CIT ISOCITRATE mc ([M]_CIT_ISOCITRATE_mc)
   C6H5O7 ([M]_THREO_DS_ISO_CITRATE_c) [cytosol] + C6H5O7 ([M]_CIT_m) [mitochondrion] <=> C6H5O7 ([M]_THREO_DS_ISO_CITRATE_m) [mitochondrion] + C6H5O7 ([M]_CIT_c) [cytosol]

47. CIT PROTON vc ([M]_CIT_PROTON_vc)
   C6H5O7 [cytosol] + 0.5 H1 [vacuole] => C6H5O7 [vacuole]

48. MAL CIT reverse vc ([M]_MAL_CIT_rev_vc)
   0.3 H1 [vacuole] + C4H4O5 [cytosol] + C6H5O7 [vacuole] => C6H5O7 [cytosol] + 0.5 H1 [cytosol] + C4H4O5 [vacuole]

49. CIT_xc ([M]_CIT_xc)
   C6H5O7 [compartment x] <=> C6H5O7 [cytosol]

50. MAL CIT vc ([M]_MAL_CIT_vc)
   0.5 H1 [vacuole] + C6H5O7 [cytosol] + C4H4O5 [vacuole] => 0.3 H1 [cytosol] + C4H4O5 [cytosol] + C6H5O7 [vacuole]

51. CIT PROTON rev vc ([M]_CIT_PROTON_rev_vc)
   2.5 H1 [vacuole] + C6H5O7 [vacuole] => 3 H1 [cytosol] + C6H5O7 [cytosol]

52. SUC CIT mc ([M]_SUC_CIT_mc)
   C4H4O4 [mitochondrion] + C6H5O7 [cytosol] + H1 [cytosol] <=> H1 [mitochondrion] + C6H5O7 [mitochondrion] + C4H4O4 [cytosol]

53. MAL CIT mc ([M]_MAL_CIT_mc)
   H1 [cytosol] + C6H5O7 [cytosol] + C4H4O5 [mitochondrion] <=> C4H4O5 [cytosol] + C6H5O7 [mitochondrion] + H1 [mitochondrion]

54. OAA MAL mc ([M]_OAA_MAL_mc)
   C4H2O5 [mitochondrion] + C4H4O5 [cytosol] <=> C4H2O5 [cytosol] + C4H4O5 [mitochondrion]

55. MAL SO4 mc ([M]_MAL_SO4_mc)
   C4H4O5 [mitochondrion] + O4S1 [cytosol] <=> O4S1 [mitochondrion] + C4H4O5 [cytosol]

56. MAL_xc ([M]_MAL_xc)
   C4H4O5 [compartment x] <=> C4H4O5 [cytosol]

57. OAA MAL pc ([M]_OAA_MAL_pc)
   C4H4O5 [cytosol] + C4H2O5 [compartment p] <=> C4H4O5 [compartment p] + C4H2O5 [cytosol]

58. Malate/Pyruvate Transport ([M]_PYR_MAL_pc)
   C3H3O3 [compartment p] + C4H4O5 [cytosol] <=> C3H3O3 [cytosol] + C4H4O5 [compartment p]

59. PYRUVATE_pc ([M]_PYRUVATE_pc)
   C3H3O3 [compartment p] <=> C3H3O3 [cytosol]

60. OAA SO4 mc ([M]_OAA_SO4_mc)
   C4H2O5 [mitochondrion] + O4S1 [cytosol] <=> O4S1 [mitochondrion] + C4H2O5 [cytosol]

61. OAA SUC mc ([M]_OAA_SUC_mc)
   C4H2O5 [mitochondrion] + C4H4O4 [cytosol] <=> C4H4O4 [mitochondrion] + C4H2O5 [cytosol]

62. OAA_xc ([M]_OAA_xc)
   C4H2O5 [compartment x] <=> C4H2O5 [cytosol]

63. SUC SO4 mc ([M]_SUC_SO4_mc)
   C4H4O4 [mitochondrion] + O4S1 [cytosol] <=> C4H4O4 [cytosol] + O4S1 [mitochondrion]

64. SUC_xc ([M]_SUC_xc)
   C4H4O4 [compartment x] <=> C4H4O4 [cytosol]

65. SUC ISOCITRATE mc ([M]_SUC_ISOCITRATE_mc)
   H1 [cytosol] + C6H5O7 [cytosol] + C4H4O4 [mitochondrion] <=> H1 [mitochondrion] + C6H5O7 [mitochondrion] + C4H4O4 [cytosol]

66. CYTOCHROME-C-OXIDASE-RXN:Cytochrome-c oxidase ([M]_CYTOCHROME_C_OXIDASE_RXN_mc)
   8 H1 [mitochondrion] + 4 X [mc] + O2 [mitochondrion] => 2 H2O1 [mitochondrion] + 4 H1 [cytosol] + 4 X [mc]

67. 1.10.2.2-RXN:Ubiquinol--cytochrome c reductase ([M]_1.10.2.2_RXN_mc)
   2 H1 [mitochondrion] + H2X [mc] + 2 X [mc] => 4 H1 [cytosol] + 2 X [mc] + X [mc]

68. DHAP Pi pc ([M]_DHAP_Pi_pc)
   C3H5O6P1 [compartment p] + HO4P [cytosol] <=> 0.3 H1 [cytosol] + C3H5O6P1 [cytosol] + HO4P [compartment p]

69. DHAP 3PGA pc ([M]_DHAP_3PGA_pc)
   C3H4O7P1 [cytosol] + C3H5O6P1 [compartment p] <=> C3H4O7P1 [compartment p] + C3H5O6P1 [cytosol]

70. GAP 3PGA pc ([M]_GAP_3PGA_pc)
   C3H5O6P1 [compartment p] + C3H4O7P1 [cytosol] <=> C3H4O7P1 [compartment p] + C3H5O6P1 [cytosol]

71. 3PGA Pi pc ([M]_3PGA_Pi_pc)
   C3H4O7P1 [compartment p] + HO4P [cytosol] <=> 0.3 H1 [cytosol] + C3H4O7P1 [cytosol] + HO4P [compartment p]

72. GAP Pi pc ([M]_GAP_Pi_pc)
   C3H5O6P1 [compartment p] + HO4P [cytosol] <=> 0.3 H1 [cytosol] + HO4P [compartment p] + C3H5O6P1 [cytosol]

73. NITRITE_pc ([M]_NITRITE_pc)
   H1 [cytosol] + N1O2 [cytosol] => N1O2 [compartment p] + H1 [compartment p]

74. PLASTOQUINOL--PLASTOCYANIN-REDUCTASE-RXN:Plastoquinol--plastocyanin reductase ([M]_PLASTOQUINOL_PLASTOCYANIN_REDUCTASE_RXN_p)
   C53H82O2 [compartment p] + 2 H1 [compartment p] + 2 X [compartment p] => C53H80O2 [compartment p] + 4 H1 [compartment l] + 2 X [compartment p]

75. PSII-RXN:NIL ([M]_PSII_RXN_p)
   2 C53H80O2 [compartment p] + 2 H2O1 [compartment p] + 4 H1 [compartment p] + 4 [M]_Photon [compartment p] => 2 C53H82O2 [compartment p] + O2 [compartment p] + 4 H1 [compartment l]

76. NADPH Dehydrogenase p ([M]_NADPH_Dehydrogenase_p)
   C53H80O2 [compartment p] + 6 H1 [compartment p] + 2 X [compartment p] => C53H82O2 [compartment p] + 4 H1 [compartment l] + 2 X [compartment p]

77. ARG_pc ([M]_ARG_pc)
   0.07 H1 [compartment p] + C6H15N4O2 [compartment p] <=> C6H15N4O2 [cytosol]

78. ARG PROTON vc ([M]_ARG_PROTON_vc)
   H1 [vacuole] + C6H15N4O2 [cytosol] => H1 [cytosol] + C6H15N4O2 [vacuole]

79. ARG PROTON rev vc ([M]_ARG_PROTON_rev_vc)
   H1 [vacuole] + C6H15N4O2 [vacuole] => H1 [cytosol] + C6H15N4O2 [cytosol]

80. ARG HIS mc ([M]_ARG_HIS_mc)
   C6H9N3O2 [cytosol] + C6H15N4O2 [mitochondrion] <=> C6H9N3O2 [mitochondrion] + C6H15N4O2 [cytosol]

81. ARG CITRULLINE mc ([M]_ARG_CITRULLINE_mc)
   C6H15N4O2 [mitochondrion] + C6H13N3O3 [cytosol] <=> C6H13N3O3 [mitochondrion] + C6H15N4O2 [cytosol]

82. ARG ORNITHINE mc ([M]_ARG_ORNITHINE_mc)
   C6H15N4O2 [mitochondrion] + C5H13N2O2 [cytosol] <=> C5H13N2O2 [mitochondrion] + C6H15N4O2 [cytosol]

83. ARG LYS mc ([M]_ARG_LYS_mc)
   C6H15N4O2 [mitochondrion] + C6H15N2O2 [cytosol] <=> C6H15N4O2 [cytosol] + C6H15N2O2 [mitochondrion]

84. ARG_mc ([M]_ARG_mc)
   C6H15N4O2 [mitochondrion] <=> C6H15N4O2 [cytosol]

85. LYS ORNITHINE mc ([M]_LYS_ORNITHINE_mc)
   C5H13N2O2 [cytosol] + C6H15N2O2 [mitochondrion] <=> C5H13N2O2 [mitochondrion] + C6H15N2O2 [cytosol]

86. LYS PROTON vc ([M]_LYS_PROTON_vc)
   H1 [vacuole] + C6H15N2O2 [cytosol] => C6H15N2O2 [vacuole] + H1 [cytosol]

87. LYS PROTON rev vc ([M]_LYS_PROTON_rev_vc)
   H1 [vacuole] + C6H15N2O2 [vacuole] => C6H15N2O2 [cytosol] + H1 [cytosol]

88. LYS_pc ([M]_LYS_pc)
   C6H15N2O2 [compartment p] <=> C6H15N2O2 [cytosol]

89. PHOSPHORYL-CHOLINE_mc ([M]_PHOSPHORYL_CHOLINE_mc)
   0.06 H1 [cytosol] + C5H13NO4P [mitochondrion] <=> C5H13NO4P [cytosol]

90. H_xc ([M]_H_xc)
   H1 [compartment x] <=> H1 [cytosol]

91. RXN0-5330:NADH dehydrogenase (ubiquinone) ([M]_RXN0_5330_NAD_c)
   H1 [cytosol] + C21H27N7O14P2 [cytosol] + X [mc] => H2X [mc] + C21H26N7O14P2 [cytosol]

92. RXN-6883:NIL ([M]_RXN_6883_mc)
   H2X [mc] + 2 X [mitochondrion] => 2 H1 [mitochondrion] + 2 X [mitochondrion] + X [mc]

93. CYTOCHROME-C-OXIDASE-RXN:Cytochrome-c oxidase ([M]_CYTOCHROME_C_OXIDASE_RXN_mi)
   8 H1 [mitochondrion] + O2 [mitochondrion] + 4 X [mi] => 4 X [mi] + 4 H1 [compartment i] + 2 H2O1 [mitochondrion]

94. 1.10.2.2-RXN:Ubiquinol--cytochrome c reductase ([M]_1.10.2.2_RXN_mi)
   2 H1 [mitochondrion] + 2 X [mi] + H2X [mi] => X [mi] + 4 H1 [compartment i] + 2 X [mi]

95. Mitochondrial ATP Synthase m ([M]_Mitochondrial_ATP_Synthase_m)
   10 H1 [compartment i] + 3 HO4P [mitochondrion] + 3 C10H12N5O10P2 [mitochondrion] => 3 H2O1 [mitochondrion] + 6.3 H1 [mitochondrion] + 3 C10H12N5O13P3 [mitochondrion]

96. ATP ADP mc ([M]_ATP_ADP_mc)
   0.1 H1 [mitochondrion] + C10H12N5O10P2 [cytosol] + C10H12N5O13P3 [mitochondrion] <=> 0.15 H1 [cytosol] + C10H12N5O13P3 [cytosol] + C10H12N5O10P2 [mitochondrion]

97. FattyAcid_biomass ([M]_FattyAcid_biomass)
   H2O1 [cytosol] + C16H31O2 [cytosol] + C10H12N5O13P3 [cytosol] => C16H32O2 [boundary] + C10H12N5O7P1 [cytosol] + H1O7P2 [cytosol]

98. AMP_pc ([M]_AMP_pc)
   C10H12N5O7P1 [compartment p] <=> C10H12N5O7P1 [cytosol]

99. AMP ATP xc ([M]_AMP_ATP_xc)
   C10H12N5O7P1 [compartment x] + 0.35 H1 [compartment x] + C10H12N5O13P3 [cytosol] <=> 0.35 H1 [cytosol] + C10H12N5O7P1 [cytosol] + C10H12N5O13P3 [compartment x]

100. ATP AMP mc ([M]_ATP_AMP_mc)
   0.35 H1 [cytosol] + C10H12N5O7P1 [cytosol] + C10H12N5O13P3 [mitochondrion] <=> C10H12N5O7P1 [mitochondrion] + 0.1 H1 [mitochondrion] + C10H12N5O13P3 [cytosol]

101. PROTON ATPase c ([M]_PROTON_ATPase_c)
   0.45 H1 [cytosol] + H2O1 [cytosol] + C10H12N5O13P3 [cytosol] => H1 [extracellular space] + C10H12N5O10P2 [cytosol] + HO4P [cytosol]

102. Nitrate_ec ([M]_Nitrate_ec)
   N1O3 [extracellular space] + 2 H1 [extracellular space] => 2 H1 [cytosol] + N1O3 [cytosol]

103. NITRATE PROTON rev vc ([M]_NITRATE_PROTON_rev_vc)
   H1 [vacuole] + 2 N1O3 [cytosol] => 2 N1O3 [vacuole] + H1 [cytosol]

104. NITRATE_vc ([M]_NITRATE_vc)
   N1O3 [vacuole] => N1O3 [cytosol]

105. Pi PROTON mc ([M]_Pi_PROTON_mc)
   HO4P [mitochondrion] + H1 [mitochondrion] <=> 0.7 H1 [cytosol] + HO4P [cytosol]

106. X5P Pi pc ([M]_X5P_Pi_pc)
   C5H9O8P1 [compartment p] + HO4P [cytosol] <=> 0.3 H1 [cytosol] + C5H9O8P1 [cytosol] + HO4P [compartment p]

107. PHOSPHORYL-ETHANOLAMINE_mc ([M]_PHOSPHORYL_ETHANOLAMINE_mc)
   0.09 H1 [cytosol] + C2H7NO4P [mitochondrion] <=> C2H7NO4P [cytosol]

108. Pi_xc ([M]_Pi_xc)
   0.3 H1 [cytosol] + HO4P [compartment x] <=> 0.3 H1 [compartment x] + HO4P [cytosol]

109. SUC Pi mc ([M]_SUC_Pi_mc)
   C4H4O4 [mitochondrion] + HO4P [cytosol] <=> HO4P [mitochondrion] + 0.3 H1 [cytosol] + C4H4O4 [cytosol]

110. GUANYL-KIN-RXN:Guanylate kinase ([M]_GUANYL_KIN_RXN_p)
   1.4 H1 [cytosol] + C10H12N5O8P [compartment p] + C10H12N5O13P3 [compartment p] => C10H12N5O10P2 [compartment p] + C10H12N5O11P2 [compartment p] + H1 [compartment p]

111. 2.3.1.23-RXN:Lysophosphatidylcholine acyltransferase ([M]_2.3.1.23_RXN_p)
   C24H50NO7P [endoplasmic reticulum] + [M]_Long_Chain_Acyl_CoAs [compartment p] <=> C40H80NO8P [endoplasmic reticulum] + 4 H1 [compartment p] + C21H32N7O16P3S1 [compartment p]

112. 6.2.1.34-RXN ([M]_6.2.1.34_RXN_p)
   C21H32N7O16P3S1 [compartment p] + C10H9O4 [cytosol] + C10H12N5O13P3 [compartment p] => C10H12N5O7P1 [compartment p] + C31H40N7O19P3S [cytosol] + H1O7P2 [compartment p]

113. PHOSPHOLIPASE-A2-RXN:Phospholipase ([M]_PHOSPHOLIPASE_A2_RXN_c)
   C40H80NO8P [endoplasmic reticulum] + H2O1 [cytosol] => H1 [cytosol] + [M]_Fatty_Acids [cytosol] + C24H50NO7P [endoplasmic reticulum]

114. Fatty Acids pc ([M]_Fatty_Acids_pc)
   [M]_Fatty_Acids [compartment p] <=> [M]_Fatty_Acids [cytosol]

115. PEP Pi pc ([M]_PEP_Pi_pc)
   C3H2O6P1 [compartment p] + HO4P [cytosol] <=> 0.3 H1 [cytosol] + HO4P [compartment p] + C3H2O6P1 [cytosol]

116. G6P Pi pc ([M]_G6P_Pi_pc)
   C6H11O9P1 [compartment p] + HO4P [cytosol] <=> 0.3 H1 [cytosol] + C6H11O9P1 [cytosol] + HO4P [compartment p]

117. RXN0-5330:NADH dehydrogenase (ubiquinone) ([M]_RXN0_5330_NADP_c)
   H1 [cytosol] + X [mc] + C21H26N7O17P3 [cytosol] => H2X [mc] + C21H25N7O17P3 [cytosol]

118. FUM PROTON vc ([M]_FUM_PROTON_vc)
   2 H1 [vacuole] + C4H2O4 [cytosol] <=> 1.92 H1 [cytosol] + C4H2O4 [vacuole]

119. GMP_pc ([M]_GMP_pc)
   0.37 H1 [cytosol] + C10H12N5O8P [compartment p] <=> C10H12N5O8P [cytosol]

120. RXN-1104 ([M]_RXN_1104_p)
   H2O1 [compartment p] + C10H9O4 [cytosol] + H1 [cytosol] => 0.61 H1 [compartment p] + C2H3O2 [compartment p] + C8H8O3 [cytosol]

121. ACET_pc ([M]_ACET_pc)
   C2H3O2 [compartment p] <=> C2H3O2 [cytosol]

122. ACET_xc ([M]_ACET_xc)
   C2H3O2 [compartment x] <=> C2H3O2 [cytosol]

123. ACET_mc ([M]_ACET_mc)
   C2H3O2 [mitochondrion] <=> C2H3O2 [cytosol]

124. VANILLIN_pc ([M]_VANILLIN_pc)
   0.23 H1 [compartment p] + C8H8O3 [cytosol] <=> C8H8O3 [cytosol] + H1 [cytosol]

125. SUC FUM mc ([M]_SUC_FUM_mc)
   C4H4O4 [mitochondrion] + C4H2O4 [cytosol] <=> C4H4O4 [cytosol] + C4H2O4 [mitochondrion]

126. Pi_ec ([M]_Pi_ec)
   3 H1 [extracellular space] + HO4P [extracellular space] => 2.7 H1 [cytosol] + HO4P [cytosol]

127. GLC_ec ([M]_GLC_ec)
   H1 [extracellular space] + C6H12O6 [extracellular space] => C6H12O6 [cytosol] + H1 [cytosol]

128. GLC PROTON rev vc ([M]_GLC_PROTON_rev_vc)
   H1 [vacuole] + C6H12O6 [cytosol] => C6H12O6 [vacuole] + H1 [cytosol]

129. GLC_vc ([M]_GLC_vc)
   C6H12O6 [vacuole] => C6H12O6 [cytosol]

130. GLC_pc ([M]_GLC_pc)
   C6H12O6 [compartment p] <=> C6H12O6 [cytosol]

131. SO4_ec ([M]_SO4_ec)
   O4S1 [extracellular space] + 3 H1 [extracellular space] => 3 H1 [cytosol] + O4S1 [cytosol]

132. SO4_pc ([M]_SO4_pc)
   O4S1 [compartment p] <=> O4S1 [cytosol]

133. K_ec ([M]_K_ec)
   K [extracellular space] + H1 [extracellular space] => H1 [cytosol] + K [cytosol]

134. K rev vc ([M]_K_rev_vc)
   K [cytosol] + H1 [vacuole] => H1 [cytosol] + K [vacuole]

135. Sucrose_ec ([M]_Sucrose_ec)
   H1 [extracellular space] + C12H22O11 [extracellular space] => C12H22O11 [cytosol] + H1 [cytosol]

136. SUCROSE PROTON vc ([M]_SUCROSE_PROTON_vc)
   H1 [vacuole] + C12H22O11 [cytosol] => H1 [cytosol] + C12H22O11 [vacuole]

137. SUCROSE PROTON rev vc ([M]_SUCROSE_PROTON_rev_vc)
   H1 [vacuole] + C12H22O11 [vacuole] => H1 [cytosol] + C12H22O11 [cytosol]

138. RXN0-5330:NADH dehydrogenase (ubiquinone) ([M]_RXN0_5330_NADP_mi)
   H1 [mitochondrion] + C21H26N7O17P3 [mitochondrion] + X [mi] => H2X [mi] + C21H25N7O17P3 [mitochondrion]

139. RXN-6883:NIL ([M]_RXN_6883_mi)
   2 X [mitochondrion] + H2X [mi] => 2 H1 [mitochondrion] + 2 X [mitochondrion] + X [mi]

140. CYS_mc ([M]_CYS_mc)
   0.08 H1 [mitochondrion] + C3H7N1O2S1 [mitochondrion] <=> C3H7N1O2S1 [cytosol]

141. CYS PROTON vc ([M]_CYS_PROTON_vc)
   C3H7N1O2S1 [cytosol] + H1 [vacuole] => H1 [cytosol] + C3H7N1O2S1 [vacuole]

142. CYS PROTON rev vc ([M]_CYS_PROTON_rev_vc)
   C3H7N1O2S1 [vacuole] + H1 [vacuole] => C3H7N1O2S1 [cytosol] + H1 [cytosol]

143. RXN0-5330:NADH dehydrogenase (ubiquinone) ([M]_RXN0_5330_NADP_mc)
   H1 [mitochondrion] + C21H26N7O17P3 [mitochondrion] + X [mc] => H2X [mc] + C21H25N7O17P3 [mitochondrion]

144. RXN0-5330:NADH dehydrogenase (ubiquinone) ([M]_RXN0_5330_NAD_mc)
   H1 [mitochondrion] + X [mc] + C21H27N7O14P2 [mitochondrion] => H2X [mc] + C21H26N7O14P2 [mitochondrion]

145. RXN0-5330:NADH dehydrogenase (ubiquinone) ([M]_RXN0_5330_NAD_mi)
   H1 [mitochondrion] + X [mi] + C21H27N7O14P2 [mitochondrion] => H2X [mi] + C21H26N7O14P2 [mitochondrion]

146. RXN0-2301:NIL ([M]_RXN0_2301_m)
   X [mi] + C26H40N7O17P3S [mitochondrion] => C26H38N7O17P3S [mitochondrion] + H2X [mi]

147. GLUTARYL-COA-DEHYDROG-RXN ([M]_GLUTARYL_COA_DEHYDROG_RXN_m)
   X [mi] + C26H37N7O19P3S [mitochondrion] => C26H35N7O19P3S [mitochondrion] + H2X [mi]

148. GLUTACONYL COA mc ([M]_GLUTACONYL_COA_mc)
   C21H32N7O16P3S1 [cytosol] + C26H35N7O19P3S [mitochondrion] <=> C26H35N7O19P3S [cytosol] + C21H32N7O16P3S1 [mitochondrion]

149. GLUTACONYL COA xc ([M]_GLUTACONYL_COA_xc)
   C26H35N7O19P3S [compartment x] + C21H32N7O16P3S1 [cytosol] <=> C21H32N7O16P3S1 [compartment x] + C26H35N7O19P3S [cytosol]

150. 2-METHYLACYL-COA-DEHYDROGENASE-RXN:2-methylacyl-CoA dehydrogenase ([M]_2_METHYLACYL_COA_DEHYDROGENASE_RXN_m)
   C26H40N7O17P3S [mitochondrion] + X [mi] => H2X [mi] + C26H38N7O17P3S [mitochondrion]

151. MEPROPCOA-FAD-RXN:2-methylacyl-CoA dehydrogenase ([M]_MEPROPCOA_FAD_RXN_m)
   C25H38N7O17P3S [mitochondrion] + X [mi] => H2X [mi] + C25H36N7O17P3S [mitochondrion]

152. SUCCINATE-DEHYDROGENASE-UBIQUINONE-RXN:Succinate dehydrogenase (ubiquinone) ([M]_SUCCINATE_DEHYDROGENASE_UBIQUINONE_RXN_mi)
   X [mi] + C4H4O4 [mitochondrion] => C4H2O4 [mitochondrion] + H2X [mi]

153. RXN-14903 ([M]_RXN_14903_mi)
   C5H9N1O2 [mitochondrion] + X [mi] => H1 [mitochondrion] + H2X [mi] + C5H6NO2 [mitochondrion]

154. PROTON PPi rev vc ([M]_PROTON_PPi_rev_vc)
   H2O1 [cytosol] + H1O7P2 [cytosol] => 0.75 H1 [cytosol] + H1 [vacuole] + 2 HO4P [cytosol]

155. PRO PROTON vc ([M]_PRO_PROTON_vc)
   H1 [vacuole] + C5H9N1O2 [cytosol] => H1 [cytosol] + C5H9N1O2 [vacuole]

156. PRO PROTON rev vc ([M]_PRO_PROTON_rev_vc)
   H1 [vacuole] + C5H9N1O2 [vacuole] => H1 [cytosol] + C5H9N1O2 [cytosol]

157. PRO_mc ([M]_PRO_mc)
   C5H9N1O2 [mitochondrion] <=> C5H9N1O2 [cytosol]

158. SER PROTON vc ([M]_SER_PROTON_vc)
   H1 [vacuole] + C3H7N1O3 [cytosol] => C3H7N1O3 [vacuole] + H1 [cytosol]

159. SER PROTON rev vc ([M]_SER_PROTON_rev_vc)
   H1 [vacuole] + C3H7N1O3 [vacuole] => C3H7N1O3 [cytosol] + H1 [cytosol]

160. SER_xc ([M]_SER_xc)
   C3H7N1O3 [compartment x] <=> C3H7N1O3 [cytosol]

161. SER_mc ([M]_SER_mc)
   C3H7N1O3 [mitochondrion] <=> C3H7N1O3 [cytosol]

162. SER_pc ([M]_SER_pc)
   C3H7N1O3 [compartment p] <=> C3H7N1O3 [cytosol]

163. L ALPHA ALANINE PROTON vc ([M]_L_ALPHA_ALANINE_PROTON_vc)
   H1 [vacuole] + C3H7N1O2 [cytosol] => H1 [cytosol] + C3H7N1O2 [vacuole]

164. L ALPHA ALANINE PROTON rev vc ([M]_L_ALPHA_ALANINE_PROTON_rev_vc)
   H1 [vacuole] + C3H7N1O2 [vacuole] => H1 [cytosol] + C3H7N1O2 [cytosol]

165. sALA_biomass ([M]_sALA_biomass)
   C3H7N1O2 [cytosol] => C3H7NO2 [boundary]

166. ASN PROTON vc ([M]_ASN_PROTON_vc)
   H1 [vacuole] + C4H8N2O3 [cytosol] => C4H8N2O3 [vacuole] + H1 [cytosol]

167. ASN PROTON rev vc ([M]_ASN_PROTON_rev_vc)
   H1 [vacuole] + C4H8N2O3 [vacuole] => H1 [cytosol] + C4H8N2O3 [cytosol]

168. GLY PROTON rev vc ([M]_GLY_PROTON_rev_vc)
   H1 [vacuole] + C2H5N1O2 [vacuole] => C2H5N1O2 [cytosol] + H1 [cytosol]

169. GLY PROTON vc ([M]_GLY_PROTON_vc)
   H1 [vacuole] + C2H5N1O2 [cytosol] => H1 [cytosol] + C2H5N1O2 [vacuole]

170. GLY_xc ([M]_GLY_xc)
   C2H5N1O2 [compartment x] <=> C2H5N1O2 [cytosol]

171. GLY_mc ([M]_GLY_mc)
   C2H5N1O2 [mitochondrion] <=> C2H5N1O2 [cytosol]

172. GLY_pc ([M]_GLY_pc)
   C2H5N1O2 [compartment p] <=> C2H5N1O2 [cytosol]

173. 4 AMINO BUTYRATE PROTON rev vc ([M]_4_AMINO_BUTYRATE_PROTON_rev_vc)
   H1 [vacuole] + C4H9N1O2 [vacuole] => C4H9N1O2 [cytosol] + H1 [cytosol]

174. sGABA_biomass ([M]_sGABA_biomass)
   C4H9N1O2 [cytosol] => C4H9NO2 [boundary]

175. 4 AMINO BUTYRATE PROTON vc ([M]_4_AMINO_BUTYRATE_PROTON_vc)
   H1 [vacuole] + C4H9N1O2 [cytosol] => C4H9N1O2 [vacuole] + H1 [cytosol]

176. 4 AMINO BUTYRATE mc ([M]_4_AMINO_BUTYRATE_mc)
   C4H9N1O2 [mitochondrion] <=> C4H9N1O2 [cytosol]

177. THR PROTON rev vc ([M]_THR_PROTON_rev_vc)
   C4H9N1O3 [vacuole] + H1 [vacuole] => H1 [cytosol] + C4H9N1O3 [cytosol]

178. THR PROTON vc ([M]_THR_PROTON_vc)
   H1 [vacuole] + C4H9N1O3 [cytosol] => C4H9N1O3 [vacuole] + H1 [cytosol]

179. THR_pc ([M]_THR_pc)
   C4H9N1O3 [compartment p] <=> C4H9N1O3 [cytosol]

180. TYR PROTON vc ([M]_TYR_PROTON_vc)
   H1 [vacuole] + C9H11N1O3 [cytosol] => C9H11N1O3 [vacuole] + H1 [cytosol]

181. TYR PROTON rev vc ([M]_TYR_PROTON_rev_vc)
   H1 [vacuole] + C9H11N1O3 [vacuole] => H1 [cytosol] + C9H11N1O3 [cytosol]

182. TYR_pc ([M]_TYR_pc)
   C9H11N1O3 [compartment p] <=> C9H11N1O3 [cytosol]

183. MET PROTON rev vc ([M]_MET_PROTON_rev_vc)
   H1 [vacuole] + C5H11N1O2S1 [vacuole] => H1 [cytosol] + C5H11N1O2S1 [cytosol]

184. MET PROTON vc ([M]_MET_PROTON_vc)
   H1 [vacuole] + C5H11N1O2S1 [cytosol] => C5H11N1O2S1 [vacuole] + H1 [cytosol]

185. MET_pc ([M]_MET_pc)
   C5H11N1O2S1 [compartment p] <=> C5H11N1O2S1 [cytosol]

186. VAL PROTON vc ([M]_VAL_PROTON_vc)
   H1 [vacuole] + C5H11N1O2 [cytosol] => C5H11N1O2 [vacuole] + H1 [cytosol]

187. VAL PROTON rev vc ([M]_VAL_PROTON_rev_vc)
   H1 [vacuole] + C5H11N1O2 [vacuole] => H1 [cytosol] + C5H11N1O2 [cytosol]

188. VAL_mc ([M]_VAL_mc)
   C5H11N1O2 [mitochondrion] <=> C5H11N1O2 [cytosol]

189. VAL_pc ([M]_VAL_pc)
   C5H11N1O2 [compartment p] <=> C5H11N1O2 [cytosol]

190. FRU PROTON rev vc ([M]_FRU_PROTON_rev_vc)
   H1 [vacuole] + C6H12O6 [cytosol] => C6H12O6 [vacuole] + H1 [cytosol]

191. FRU_vc ([M]_FRU_vc)
   C6H12O6 [vacuole] => C6H12O6 [cytosol]

192. LEU PROTON rev vc ([M]_LEU_PROTON_rev_vc)
   H1 [vacuole] + C6H13N1O2 [vacuole] => H1 [cytosol] + C6H13N1O2 [cytosol]

193. LEU_mc ([M]_LEU_mc)
   C6H13N1O2 [mitochondrion] <=> C6H13N1O2 [cytosol]

194. LEU_pc ([M]_LEU_pc)
   C6H13N1O2 [compartment p] <=> C6H13N1O2 [cytosol]

195. LEU PROTON vc ([M]_LEU_PROTON_vc)
   H1 [vacuole] + C6H13N1O2 [cytosol] => C6H13N1O2 [vacuole] + H1 [cytosol]

196. PHE PROTON rev vc ([M]_PHE_PROTON_rev_vc)
   H1 [vacuole] + C9H11N1O2 [vacuole] => C9H11N1O2 [cytosol] + H1 [cytosol]

197. PHE PROTON vc ([M]_PHE_PROTON_vc)
   H1 [vacuole] + C9H11N1O2 [cytosol] => C9H11N1O2 [vacuole] + H1 [cytosol]

198. PHE_pc ([M]_PHE_pc)
   C9H11N1O2 [compartment p] <=> C9H11N1O2 [cytosol]

199. HIS PROTON vc ([M]_HIS_PROTON_vc)
   C6H9N3O2 [cytosol] + H1 [vacuole] => C6H10N3O2 [vacuole]

200. HIS PROTON rev vc ([M]_HIS_PROTON_rev_vc)
   H1 [vacuole] + C6H10N3O2 [vacuole] => C6H9N3O2 [cytosol] + 2 H1 [cytosol]

201. HIS CITRULLINE mc ([M]_HIS_CITRULLINE_mc)
   C6H9N3O2 [mitochondrion] + C6H13N3O3 [cytosol] <=> C6H13N3O3 [mitochondrion] + C6H9N3O2 [cytosol]

202. HIS ORNITHINE mc ([M]_HIS_ORNITHINE_mc)
   C5H13N2O2 [cytosol] + C6H9N3O2 [mitochondrion] <=> C6H9N3O2 [cytosol] + C5H13N2O2 [mitochondrion]

203. HIS_pc ([M]_HIS_pc)
   C6H9N3O2 [compartment p] <=> C6H9N3O2 [cytosol]

204. ORNITHINE CITRULLINE mc ([M]_ORNITHINE_CITRULLINE_mc)
   C5H13N2O2 [mitochondrion] + C6H13N3O3 [cytosol] <=> C5H13N2O2 [cytosol] + C6H13N3O3 [mitochondrion]

205. ORNITHINE CITRULLINE pc ([M]_ORNITHINE_CITRULLINE_pc)
   C5H13N2O2 [compartment p] + C6H13N3O3 [cytosol] <=> C5H13N2O2 [cytosol] + C6H13N3O3 [compartment p]

206. L CITRULLINE pc ([M]_L_CITRULLINE_pc)
   C6H13N3O3 [compartment p] <=> C6H13N3O3 [cytosol]

207. ILE PROTON vc ([M]_ILE_PROTON_vc)
   H1 [vacuole] + C6H13N1O2 [cytosol] => H1 [cytosol] + C6H13N1O2 [vacuole]